One subsystem of phaeogem Phytophthora infestans, a genome-scale metabolic model of Phytophthora infestans: 7 reactions and 53 genes.

1. 2,3,4-saturated fatty acyl-CoA synthetase
   a 2,3,4-saturated fatty acid + CoA + ATP -> a 2,3,4-saturated fatty acyl CoA + diphosphate + AMP  (cytosol)
   Genes: (PITG_11274T0) or (PITG_02000T0 and PITG_01988T0 and PITG_08744T0) or (PITG_14181T0) or (PITG_06570T0 and PITG_01295T0 and PITG_11655T0 and PITG_06574T0 and PITG_06566T0 and PITG_11656T0) or (PITG_06627T0)

2. acyl CoA dehydrogenase
   a 2,3,4-saturated fatty acyl CoA + an oxidized electron-transfer flavoprotein + H+ -> a (2E)-2-enoyl-CoA + a reduced electron-transfer flavoprotein  (cytosol)
   Genes: (PITG_16478T0) or (PITG_15615T0 and PITG_06732T0) or (PITG_02253T0) or (PITG_16477T0) or (PITG_22928T0) or (PITG_09955T0) or (PITG_06755T0) or (PITG_10443T0 and PITG_19252T0 and PITG_10305T0 and PITG_10437T0 and PITG_10309T0 and PITG_10430T0)

3. Acetylene-allene isomerase
   a (3Z)-alk-3-enoyl-CoA <-> a (2E)-2-enoyl-CoA  (cytosol)
   Genes: (PITG_06437T0) or (PITG_04934T0) or (PITG_06693T0) or (PITG_02853T0) or (PITG_03326T0)

4. (3S)-3-hydroxyacyl-CoA hydro-lyase
   a (2E)-2-enoyl-CoA + H2O -> a 2,3,4-saturated (3S)-3-hydroxyacyl-CoA  (cytosol)
   Genes: (PITG_01208T0) or (PITG_06693T0) or (PITG_17406T0) or (PITG_03865T0) or (PITG_13257T0) or (PITG_02112T0) or (PITG_02579T0) or (PITG_08061T0) or (PITG_02853T0)

5. (S)-3-hydroxyacyl-CoA:NAD+ oxidoreductase
   a 2,3,4-saturated (3S)-3-hydroxyacyl-CoA + NAD+ -> a 2,3,4-saturated 3-oxoacyl-CoA + NADH + H+  (cytosol)
   Genes: (PITG_08061T0) or (PITG_06693T0) or (PITG_01208T0) or (PITG_02671T0 and PITG_22108T0) or (PITG_13257T0) or (PITG_08421T0 and PITG_19054T0 and PITG_02607T0) or (PITG_06241T0) or (PITG_00127T0) or (PITG_05542T0) or (PITG_13768T0) or (PITG_07880T0)

6. 2-methylacetoacetyl-CoA thiolase [misleading]
   a 2,3,4-saturated 3-oxoacyl-CoA + CoA -> a 2,3,4-saturated fatty acyl CoA + acetyl-CoA  (cytosol)
   Genes: (PITG_07197T0) or (PITG_15409T0) or (PITG_06693T0) or (PITG_07953T0) or (PITG_01208T0) or (PITG_06241T0) or (PITG_01783T0) or (PITG_06674T0)

7. 3-hydroxybutyryl-CoA epimerase
   a 2,3,4-saturated (3R)-3-hydroxyacyl-CoA <-> a 2,3,4-saturated (3S)-3-hydroxyacyl-CoA  (cytosol)
   Genes: (PITG_08061T0) or (PITG_06693T0)

Subsystem: fatty acid beta-oxidation I